# Cardiolipin Biosynthesis CL(18:2(9Z,12Z)/18:1(9Z)/20:5(5Z,8Z,11Z,14Z,17Z)/18:1(9Z)) (PW300932)

Organism: Mus musculus
Category: Metabolic
Propagated by homology from PW219219

## Reactions among these elements
1. Dihydroxyacetone phosphate + NADH => Glycerol 3-phosphate + NAD; enzyme: Glycerol-3-phosphate dehydrogenase [NAD(+)], cytoplasmic (Gpd1)
2. Linoleoyl-CoA + Glycerol 3-phosphate => Coenzyme A + LysoPA(18:2(9Z,12Z)/0:0); enzyme: Glycerol-3-phosphate acyltransferase (Gpam), glycerol-3-phosphate acyltransferase
3. LysoPA(18:2(9Z,12Z)/0:0) + Oleoyl-CoA => PA(18:2(9Z,12Z)/18:1(9Z)) + Coenzyme A; enzyme: 1-Acyl-sn-glycerol-3-phosphate acyltransferase epsilon (Agpat5)
4. Cytidine triphosphate + PA(18:2(9Z,12Z)/18:1(9Z)) => Pyrophosphate + CDP-DG(18:2(9Z,12Z)/18:1(9Z)); enzyme: Phosphatidate cytidylyltransferase 2 (Cds2)
5. CDP-DG(18:2(9Z,12Z)/18:1(9Z)) + Glycerol 3-phosphate => PGP(18:2(9Z,12Z)/18:1(9Z)) + Cytidine monophosphate; enzyme: CDP-diacylglycerol--glycerol-3-phosphate 3-phosphatidyltransferase, mitochondrial (Pgs1)

## Proteins
Glycerol-3-phosphate dehydrogenase [NAD(+)], cytoplasmic (Gpd1, P13707); Glycerol-3-phosphate dehydrogenase [NAD(+)], cytoplasmic (Gpd1, Q5DTS5); 1-Acyl-sn-glycerol-3-phosphate acyltransferase epsilon (Agpat5, Q9D1E8); 1-acyl-sn-glycerol-3-phosphate acyltransferase epsilon (Agpat5, Q8CGN6); Phosphatidate cytidylyltransferase 2 (Cds2, Q99L43); Phosphatidate cytidylyltransferase 2 (Cds2, Q6NSU1); CDP-diacylglycerol--glycerol-3-phosphate 3-phosphatidyltransferase, mitochondrial (Pgs1, Q8BHF7); CDP-diacylglycerol--glycerol-3-phosphate 3-phosphatidyltransferase, mitochondrial (Pgs1, Q8R4R7); Phosphatidylglycerophosphatase and protein-tyrosine phosphatase 1 (Ptpmt1, Q66GT5); Phosphatidylglycerophosphatase and protein-tyrosine phosphatase 1 (Ptpmt1, Q9D622); Glycerol-3-phosphate acyltransferase; Cardiolipin synthase

## Genes in the diagram
Gpam, Crls1

## Metabolites
CDP-DG(18:2(9Z,12Z)/18:1(9Z)); Coenzyme A; Cytidine monophosphate; Cytidine triphosphate; Dihydroxyacetone phosphate; Glycerol 3-phosphate; Hydrogen Ion; Linoleoyl-CoA; LysoPA(18:2(9Z,12Z)/0:0); NAD; NADH; Oleoyl-CoA; PA(18:2(9Z,12Z)/18:1(9Z)); PG(16:0/16:0); PGP(18:2(9Z,12Z)/18:1(9Z)); Phosphate; Pyrophosphate; Water

## Summary
Cardiolipin (CL) is an important component of the inner mitochondrial membrane where it constitutes about 20% of the total lipid composition. It is essential for the optimal function of numerous enzymes that are involved in mitochondrial energy metabolism (Wikipedia). Cardiolipin biosynthesis occurs mainly in the mitochondria, but there also exists an alternative synthesis route for CDP-diacylglycerol that takes place in the endoplasmic reticulum. This second route may supplement this pathway. All membrane-localized enzymes are coloured dark green in the image. First, dihydroxyacetone phosphate (or glycerone phosphate) from glycolysis is used by the cytosolic enzyme glycerol-3-phosphate dehydrogenase [NAD(+)] to synthesize sn-glycerol 3-phosphate. Second, the mitochondrial outer membrane enzyme glycerol-3-phosphate acyltransferase esterifies an acyl-group to the sn-1 position of sn-glycerol 3-phosphate to form 1-acyl-sn-glycerol 3-phosphate (lysophosphatidic acid or LPA). Third, the enzyme 1-acyl-sn-glycerol-3-phosphate acyltransferase converts LPA into phosphatidic acid (PA or 1,2-diacyl-sn-glycerol 3-phosphate) by esterifying an acyl-group to the sn-2 position of the glycerol backbone. PA is then transferred to the inner mitochondrial membrane to continue cardiolipin synthesis. Fourth, magnesium-dependent phosphatidate cytidylyltransferase catalyzes the conversion of PA into CDP-diacylglycerol. Fifth, CDP-diacylglycerol--glycerol-3-phosphate 3-phosphatidyltransferase synthesizes phosphatidylglycerophosphate (PGP). Sixth, phosphatidylglycerophosphatase and protein-tyrosine phosphatase dephosphorylates PGP to form phosphatidylglycerol (PG). Last, cardiolipin synthase catalyzes the synthesis of cardiolipin by transferring a phosphatidyl group from a second CDP-diacylglycerol to PG. It requires a divalent metal cation cofactor.